One subsystem of GCA_001729785.1 (dienerlab/2026_strain_course), a genome-scale metabolic model of an organism or community that the file does not name: 7 reactions and 5 genes.

- ATP + D-Ribulose -> H+ + ADP + D-Ribulose5-phosphate in the cytosol. ATP:D-ribulose 5-phosphotransferase (EC 2.7.1.16), encoded by CP017183_1_678.
- L-Arabinose <-> L-Ribulose in the cytosol. L-Arabinose aldose-ketose-isomerase (EC 5.3.1.4), encoded by CP017183_1_677.
- ATP + L-Ribulose -> H+ + ADP + L-ribulose-5-phosphate in the cytosol. ATP:L-ribulose 5-phosphotransferase (EC 2.7.1.16), encoded by CP017183_1_678.
- L-ribulose-5-phosphate <-> D-Xylulose5-phosphate in the cytosol. L-ribulose-5-phosphate 4-epimerase (EC 5.1.3.4), encoded by CP017183_1_4139 or CP017183_1_418 or CP017183_1_676.
- beta-L-Arabinose <-> L-Ribulose in the cytosol. L-Arabinose aldose-ketose-isomerase (EC 5.3.1.4), encoded by CP017183_1_677.
- alpha-L-Arabinose <-> L-Ribulose in the cytosol. L-Arabinose aldose-ketose-isomerase (EC 5.3.1.4), encoded by CP017183_1_677.
- ATP + alpha-D-Ribulose -> H+ + ADP + D-Ribulose5-phosphate in the cytosol. ATP:D-ribulose 5-phosphotransferase (EC 2.7.1.16), encoded by CP017183_1_678.

Genes: CP017183_1_678, CP017183_1_677, CP017183_1_4139, CP017183_1_418, CP017183_1_676

Subsystem: L-arabinose degradation I